sucrose biosynthesis III in an organism or community that the file does not name
Subsystem of GCA_003479805.1 (dienerlab/2026_strain_course), a genome-scale metabolic model of an organism or community that the file does not name. It holds 4 reactions and 1 gene.

1. D-glucose-6-phosphate aldose-ketose-isomerase, EC 5.3.1.9
   D-glucose-6-phosphate <=> D-fructose-6-phosphate  (cytosol)
   Genes: QUHV01000003_1_66
   KEGG R00771; MetaNetX MNXR106678

2. beta-D-Glucose 6-phosphate ketol-isomerase, EC 5.3.1.9
   beta-D-Glucose 6-phosphate <=> D-fructose-6-phosphate  (cytosol)
   Genes: QUHV01000003_1_66

3. alpha-D-Glucose 6-phosphate ketol-isomerase, EC 5.3.1.9
   D-glucose-6-phosphate <=> beta-D-Glucose 6-phosphate  (cytosol)
   Genes: QUHV01000003_1_66

4. alpha-D-Glucose 6-phosphate ketol-isomerase, EC 5.3.1.9
   6-O-phosphonato-alpha-D-glucopyranose <=> 6-O-phosphonato-beta-D-fructofuranose  (cytosol)
   Genes: QUHV01000003_1_66